Cardiolipin Biosynthesis CL(i-12:0/14:0/18:2(9Z,11Z)/i-24:0) (SMP0675798)

Organism: Rattus norvegicus
Category: Metabolite Pathway / Metabolic
Propagated by homology from SMP0231013

Description
Cardiolipin (CL) is an important component of the inner mitochondrial membrane where it constitutes about 20% of the total lipid composition. It is essential for the optimal function of numerous enzymes that are involved in mitochondrial energy metabolism (Wikipedia). Cardiolipin biosynthesis occurs mainly in the mitochondria, but there also exists an alternative synthesis route for CDP-diacylglycerol that takes place in the endoplasmic reticulum. This second route may supplement this pathway. All membrane-localized enzymes are coloured dark green in the image. First, dihydroxyacetone phosphate (or glycerone phosphate) from glycolysis is used by the cytosolic enzyme glycerol-3-phosphate dehydrogenase [NAD(+)] to synthesize sn-glycerol 3-phosphate. Second, the mitochondrial outer membrane enzyme glycerol-3-phosphate acyltransferase esterifies an acyl-group to the sn-1 position of sn-glycerol 3-phosphate to form 1-acyl-sn-glycerol 3-phosphate (lysophosphatidic acid or LPA). Third, the enzyme 1-acyl-sn-glycerol-3-phosphate acyltransferase converts LPA into phosphatidic acid (PA or 1,2-diacyl-sn-glycerol 3-phosphate) by esterifying an acyl-group to the sn-2 position of the glycerol backbone. PA is then transferred to the inner mitochondrial membrane to continue cardiolipin synthesis. Fourth, magnesium-dependent phosphatidate cytidylyltransferase catalyzes the conversion of PA into CDP-diacylglycerol. Fifth, CDP-diacylglycerol--glycerol-3-phosphate 3-phosphatidyltransferase synthesizes phosphatidylglycerophosphate (PGP). Sixth, phosphatidylglycerophosphatase and protein-tyrosine phosphatase dephosphorylates PGP to form phosphatidylglycerol (PG). Last, cardiolipin synthase catalyzes the synthesis of cardiolipin by transferring a phosphatidyl group from a second CDP-diacylglycerol to PG. It requires a divalent metal cation cofactor.

References
PMID 15057822, PMID 22673903, PMID 15489334, PMID 15632090